One subsystem of 1095685.4 (emmamglass/PATHGENN), a genome-scale metabolic model of Neisseria meningitidis M7124: 5 reactions and 3 genes.
The model file names no subsystems; reactions are grouped by the subsystem or pathway that their identifiers have in BiGG, VMH, KEGG or MetaCyc, so a group may be only a fragment of its pathway.
The model names genes by KEGG entries, such as nmp:NMBB_2352. These are probably homologs, not this organism's own genes.

- 6-Methylmercaptopurine + PRPP <-> 6-Methylthioinosine-5'-monophosphate + PPi + H+ in the cytosol. 6-Methylthiopurine 5'-Monophosphate Ribonucleotide:Diphosphate Phospho-D-Ribosyltransferase (EC 2.4.2.8), encoded by nmp:NMBB_2352.
- Mercaptopurine + PRPP <-> 6-Thioinosine 5'-monophosphate + PPi + H+ in the cytosol. 6-Thioinosine 5'-Monophosphate:Diphosphate Phospho-D-Ribosyltransferase (EC 2.4.2.8), encoded by nmp:NMBB_2352.
- 6-Thioinosine 5'-monophosphate + H2O + NAD <-> 6-Thioxanthine 5'-monophosphate + NADH + H+ in the cytosol. 6-thioinosine 5'-monophosphate:NAD+ oxidoreductase (EC 1.1.1.205), encoded by nmp:NMBB_1290.
- H2O + ATP + L-Glutamine + 6-Thioxanthine 5'-monophosphate <-> 6-Thioguanosine monophosphate + PPi + AMP + L-Glutamate + 3 H+ in the cytosol. 6-Thioxanthine 5'-Monophosphate:L-Glutamine Amido-Ligase (Amp-Forming) (EC 6.3.5.2), encoded by nmc:NMC0303.
- Thioguanine + PRPP <-> 6-Thioguanosine monophosphate + PPi + H+ in the cytosol. 6-Thioguanosine Monophosphate:Diphosphate Phospho-D-Ribosyltransferase (EC 2.4.2.8), encoded by nmp:NMBB_2352.

Subsystem: Drug metabolism - other enzymes